Lactobacillus paracasei subsp. paracasei CNCM I-2877 (Tjmoutinho/Lactobacillus): Vitamin B6 metabolism
Organism: Lacticaseibacillus paracasei subsp. paracasei
8 reactions and 7 genes.
The model file names no subsystems; reactions are grouped by the subsystem or pathway that their identifiers have in BiGG, VMH, KEGG or MetaCyc, so a group may be only a fragment of its pathway.

1. D-erythrose 4-phosphate:NAD+ oxidoreductase (rxn01331_c), EC 1.2.1.72
   H2O + NAD + D-Erythrose4-phosphate -> NADH + 2 H+ + 4-Phosphoerythronate  (cytosol)
   Genes: 1256195_._3_._peg_._1204 or 1256195_._3_._peg_._1205 or 1256195_._3_._peg_._1633

2. NAD-dependent threonine 4-phosphate dehydrogenase (rxn03951_c), EC 1.1.1.262
   NAD + 4-(Phosphonooxy)-threonine <-> NADH + H+ + 2-Amino-3-oxo-4-phosphonooxybutyrate  (cytosol)
   Genes: 1256195_._3_._peg_._1351 or 1256195_._3_._peg_._1351

3. rxn05116 (rxn05116_c)
   H+ + 2-Amino-3-oxo-4-phosphonooxybutyrate -> CO2 + 3-Amino-2-oxopropyl phosphate  (cytosol)
   Genes: 1256195_._3_._peg_._1351

4. ATP:pyridoxal 5'-phosphotransferase (rxn00124_c), EC 2.7.1.35
   ATP + Pyridoxal <-> ADP + Pyridoxal phosphate + H+  (cytosol)
   Genes: 1256195_._3_._peg_._2357 or 1256195_._3_._peg_._1934

5. O-Phospho-4-hydroxy-L-threonine phospho-lyase (adding water) (rxn03446_c), EC 4.2.3.1
   H2O + 4-(Phosphonooxy)-threonine -> Phosphate + 4-Hydroxy-L-threonine  (cytosol)
   Genes: 1256195_._3_._peg_._2536

6. ATP:pyridoxine 5'-phosphotransferase (rxn01396_c), EC 2.7.1.-, 2.7.1.35
   ATP + Pyridoxol <-> ADP + H+ + Pyridoxine phosphate  (cytosol)
   Genes: 1256195_._3_._peg_._2357 or 1256195_._3_._peg_._1934

7. ATP:pyridoxal 5'-phosphotransferase (rxn01807_c), EC 2.7.1.35
   ATP + PM <-> ADP + H+ + Pyridoxamine phosphate  (cytosol)
   Genes: 1256195_._3_._peg_._2357 or 1256195_._3_._peg_._1934

8. Pyridoxal 5-phosphate synthase (rxn05144_c)
   L-Glutamine + Glyceraldehyde3-phosphate + D-Ribulose5-phosphate -> 3 H2O + Phosphate + Pyridoxal phosphate + L-Glutamate + H+  (cytosol)